One subsystem of bg11-EX_photon_e:478.046-treatment_7h_40.5Context_Model (extrevaro/e-merlin), a genome-scale metabolic model of an organism or community that the file does not name: 3 reactions and 2 genes.
The model file names no subsystems; reactions are grouped by the subsystem or pathway that their identifiers have in BiGG, VMH, KEGG or MetaCyc, so a group may be only a fragment of its pathway.

reaction | equation | compartment | EC | gene rule | PMID
2C-methyl-D-erythritol 2,4 cyclodiphosphate dehydratase | Nicotinamide adenine dinucleotide phosphate - reduced + 2-C-methyl-D-erythritol 2,4-cyclodiphosphate → H2O + Nicotinamide adenine dinucleotide phosphate + 1-hydroxy-2-methyl-2-(E)-butenyl 4-diphosphate | cytosol | - | SGL_RS07775 | -
1-hydroxy-2-methyl-2-(E)-butenyl 4-diphosphate reductase (dmpp) | H+ + Nicotinamide adenine dinucleotide phosphate - reduced + 1-hydroxy-2-methyl-2-(E)-butenyl 4-diphosphate → H2O + Nicotinamide adenine dinucleotide phosphate + Dimethylallyl diphosphate | cytosol | 1.17.1.2 | SGL_RS13250 | -
1-hydroxy-2-methyl-2-(E)-butenyl 4-diphosphate reductase (ipdp) | H+ + Nicotinamide adenine dinucleotide phosphate - reduced + 1-hydroxy-2-methyl-2-(E)-butenyl 4-diphosphate → H2O + Nicotinamide adenine dinucleotide phosphate + Isopentenyl diphosphate | cytosol | 1.17.1.2 | SGL_RS13250 | -

Genes: SGL_RS13250, SGL_RS07775

Subsystem: Terpenoid backbone biosynthesis